One subsystem of iYY1101 (diCenzo-Lab/011_2023_Soybean_FBA), a genome-scale metabolic model of an organism or community that the file does not name: 9 reactions and 7 genes.

reaction | equation | compartment | EC | gene rule | PMID
ATP:D-tagatose 6-phosphotransferase | ATP + D-Tagatose ⇌ H+ + ADP + D-Tagatose 6-phosphate | cytoplasm | 2.7.1.101 | - | -
ATP:D-tagatose-6-phosphate 1-phosphotransferase | ATP + D-Tagatose 6-phosphate ⇌ H+ + ADP + D-Tagatose 1,6-biphosphate | cytoplasm | 2.7.1.11 | bll2850 or blr4659 | -
D-tagatose 1,6-bisphosphate D-glyceraldehyde-3-phosphate-lyase (glycerone-phosphate-forming) | H+ + D-Tagatose 1,6-biphosphate ⇌ D-Glyceraldehyde 3-phosphate + Dihydroxyacetone phosphate | cytoplasm | 4.1.2.40 | bll6350 | -
2-dehydro-3-deoxy-D-galactonate-6-phosphate D-glyceraldehyde-3-phosphate-lyase (pyruvate-forming) | H+ + 2-Dehydro-3-deoxy-D-galactonate 6-phosphate ⇌ Pyruvate + D-Glyceraldehyde 3-phosphate | cytoplasm | 4.1.2.21 | bll7287 | -
D-Galactose:NADP+ 1-oxidoreductase | NADP+ + D-Galactose ⇌ H+ + NADPH + D-Galactono-1,4-lactone | cytoplasm | 1.1.1.48 | blr3205 | -
D-Galactono-1,4-lactone hydroxyacylhydrolase | H2O + D-Galactono-1,4-lactone ⇌ H+ + D-Galactonate | cytoplasm | 3.1.1.25 | - | -
D-Galactonate hydro-lyase | D-Galactonate → H2O + 2-Dehydro-3-deoxy-D-galactonate | cytoplasm | 4.2.1.6 | - | -
ATP:2-dehydro-3-deoxy-galactonokinase | ATP + 2-Dehydro-3-deoxy-D-galactonate → H+ + ADP + 2-Dehydro-3-deoxy-D-galactonate 6-phosphate | cytoplasm | 2.7.1.58 | bll7288 | -
sucrose glucohydrolase | H2O + Sucrose → alpha-D-Glucose + D-Fructose | cytoplasm | 3.2.1.20 | blr0901 | -

Genes: bll7288, bll7287, blr3205, bll2850, blr4659, blr0901, bll6350

Subsystem: bja00052